1598.1606 (emmamglass/ProbioticsAndWomensHealth): beta-Alanine metabolism
Organism: Limosilactobacillus reuteri
3 reactions and 4 genes.
The model file names no subsystems; reactions are grouped by the subsystem or pathway that their identifiers have in BiGG, VMH, KEGG or MetaCyc, so a group may be only a fragment of its pathway.
Gene identifiers with a prefix, such as splb:SFPGR_25870, appear to be sequence matches in KEGG and can belong to other species.

- L-Aspartate + H+ → beta-Alanine + CO2 in the cytosol. L-Aspartate 1-Carboxy-Lyase (Beta-Alanine-Forming) (EC 4.1.1.11, 4.1.1.15), encoded by splb:SFPGR_25870 or lrr:N134_02625.
- beta-Alanine + 2-Oxoglutarate ⇌ 3-Oxopropanoate + L-Glutamate in the cytosol. 3-Aminopropanoate:2-oxoglutarate aminotransferase (EC 2.6.1.19, 2.6.1.55), encoded by lre:Lreu_0199.
- 3-Hydroxypropanoyl-CoA ⇌ Acrylyl-CoA + H2O in the cytosol. 3-Hydroxypropionyl-CoA hydro-lyase (EC 4.2.1.116, 4.2.1.17), encoded by dex:HWD60_13890.

Genes: lre:Lreu_0199, splb:SFPGR_25870, lrr:N134_02625, dex:HWD60_13890